Amino sugar and nucleotide sugar metabolism in Campylobacter fetus subsp. testudinum Sp3
Subsystem of 1244529.3 (emmamglass/PATHGENN), a genome-scale metabolic model of Campylobacter fetus subsp. testudinum Sp3. It holds 16 reactions and 17 genes.
The model file names no subsystems; reactions are grouped by the subsystem or pathway that their identifiers have in BiGG, VMH, KEGG or MetaCyc, so a group may be only a fragment of its pathway.
The model names genes by KEGG entries, such as camp:CFT03427_0214. These are probably homologs, not this organism's own genes.

reaction | equation | compartment | EC | gene rule | PMID
UDP-N-acetylmuramate:NADP+ oxidoreductase | UDP-MurNAc + NADP <=> UDP-N-acetylglucosamine enolpyruvate + NADPH + H+ | cytosol | 1.1.1.158, 1.3.1.98 | camp:CFT03427_0214 | -
UDP-N-acetylmuramate:NADP+ oxidoreductase | UDP-MurNAc + NAD <=> NADH + H+ + UDP-N-acetylglucosamine enolpyruvate | cytosol | 1.1.1.158, 1.3.1.98 | camp:CFT03427_0214 | -
Phosphoglucosamine Mutase | D-Glucosamine phosphate <=> D-Glucosamine1-phosphate | cytosol | 5.4.2.10 | camp:CFT03427_1663 | -
Glucosamine-1-Phosphate N-Acetyltransferase | Acetyl-CoA + D-Glucosamine1-phosphate => CoA + H+ + N-Acetyl-D-glucosamine1-phosphate | cytosol | 2.3.1.157 | camp:CFT03427_0742 | -
Udp-N-Acetylglucosamine Diphosphorylase | N-Acetyl-D-glucosamine1-phosphate + UTP <=> PPi + UDP-N-acetylglucosamine | cytosol | 2.7.7.23 | camp:CFT03427_0742 | -
Phosphoenolpyruvate:Udp-N-Acetyl-D-Glucosamine 1-Carboxyvinyl-Transferase | UDP-N-acetylglucosamine + Phosphoenolpyruvate => UDP-N-acetylglucosamine enolpyruvate + Phosphate | cytosol | 2.5.1.7 | camp:CFT03427_0884 | -
Udp-N-Acetylglucosamine Hydro-Lyase (Inverting; Udp-2-Acetamido-2,6-Dideoxy-Beta-L-Arabino-Hexos-4-Ulose-Forming) | UDP-N-acetylglucosamine => UDP-2-acetamido-2,6-dideoxy-beta-L-arabino-4-hexulose + H2O | cytosol | 4.2.1.115 | camp:CFT03427_1585 or gtk:GT3570_15280 | -
Udp-4-Amino-4,6-Dideoxy-N-Acetyl-Beta-L-Altrosamine:2-Oxoglutarate Aminotransferase | UDP-2-acetamido-4-amino-2,4,6-trideoxy-beta-L-altrose + 2-Oxoglutarate <=> UDP-2-acetamido-2,6-dideoxy-beta-L-arabino-4-hexulose + L-Glutamate | cytosol | 2.6.1.92 | camp:CFT03427_1526 or psyt:DSAG12_01861 | -
rxn07474 | UDP-L-Ara4O + L-Glutamate <=> UDP-L-Ara4N + 2-Oxoglutarate | cytosol | 2.6.1.87, 2.6.1.92 | hpak:JT17_03390 or nsa:Nitsa_0395 | -
phosphoenolpyruvate:2,4-bis(acetylamino)-2,4,6-trideoxy-beta-L-altropyranose transferase (phosphate-hydrolysing, 2,7-acetylamino-transfering, 2-carboxy-2-oxoethyl-forming) | 2,4-Bis(acetamido)-2,4,6-trideoxy-beta-L-altropyranose + H2O + Phosphoenolpyruvate => 5,7-Bis(acetylamino)-3,5,7,9-tetradeoxy-L-glycero-alpha-L-manno-2-nonulopyranosonic acid + Phosphate | cytosol | 2.5.1.97 | camp:CFT03427_1513 | -
CTP:pseudaminate cytidylyltransferase | CTP + 5,7-Bis(acetylamino)-3,5,7,9-tetradeoxy-L-glycero-alpha-L-manno-2-nonulopyranosonic acid => CMP-5,7-diacetamido-3,5,7,9-tetradeoxy-L-glycero-alpha-L-manno-non-2-ulopyranosonate + PPi + H+ | cytosol | 2.7.7.81 | cfp:CR44_07645 | -
CDP-4-dehydro-3,6-dideoxy-D-glucose:NAD+ 3-oxydoreductase | CDP-4-dehydro-3,6-dideoxy-D-glucose + H2O + NAD <=> CDP-4-dehydro-6-deoxy-D-glucose + NADH + H+ | cytosol | 1.17.1.1 | simp:C6571_06295 | -
CDP-4-dehydro-3,6-dideoxy-D-glucose:NADP+ 3-oxydoreductase | H2O + NADP + CDP-4-dehydro-3,6-dideoxy-D-glucose <=> NADPH + H+ + CDP-4-dehydro-6-deoxy-D-glucose | cytosol | 1.17.1.1 | simp:C6571_06295 | -
rxn04703 | UDP-N-acetyl-D-galactosamine + H2O + 2 NAD <=> UDP-N-acetyl-D-galactosaminuronic acid + 2 NADH + 3 H+ | cytosol | 1.1.1.- | camp:CFT03427_1360 | -
acetyl-CoA:UDP-4-amino-4,6-dideoxy-N-acetyl-beta-L-altrosamine 4-N-acetyltransferase | Acetyl-CoA + UDP-2-acetamido-4-amino-2,4,6-trideoxy-beta-L-altrose => UDP-2,4-bis(acetamido)-2,4,6-trideoxy-beta-L-altropyranose + CoA + H+ | cytosol | 2.3.1.-, 2.3.1.202 | camp:CFT03427_1586 | -
chitobiose N-acetylglucosaminohydrolase | Chitobiose + H2O <=> 2 N-Acetyl-beta-D-glucosamine | cytosol | 3.2.1.52 | camp:CFT03427_0766 or gdj:Gdia_1396 | -